Pathway: Metabolic pathways - Corynebacterium suedekumii (part 4 of 4)
KEGG pathway csue01100
Organism: Corynebacterium suedekumii (Prokaryotes > Bacteria > Actinomycetota > Corynebacterium)
The steps and any description are KEGG's general ones. This genome's genes are matched to them by orthology.
Only part of this genome's gene assignments is listed here.

Further reactions
- beta-D-Glucose <=> beta-D-Glucose 6-phosphate. ATP + beta-D-Glucose <=> ADP + beta-D-Glucose 6-phosphate (R01600, EC 2.7.1.2). Catalysed by glucokinase: QP029_01920, QP029_13200.
- CTP <=> CMP. CTP + H2O <=> CMP + Diphosphate (R00515, EC 3.6.1.-). Catalysed by nucleoside triphosphate pyrophosphatase: QP029_06705.
- CMP <=> Cytidine. CMP + H2O <=> Cytidine + Orthophosphate (R00511, EC 3.1.3.5). Catalysed by 5'-nucleotidase: QP029_11680; 5'-nucleotidase: QP029_13615.
- Cytidine <=> Uridine. Cytidine + H2O <=> Uridine + Ammonia (R01878, EC 3.5.4.5). Catalysed by cytidine deaminase: QP029_12675.
- Uridine <=> Uracil. Uridine + H2O <=> Uracil + D-Ribose (R01080, EC 3.2.2.3). Catalysed by inosine/uridine nucleosidase: QP029_13635.
- dCTP <=> dUTP. dCTP + H2O <=> dUTP + Ammonia (R02325, EC 3.5.4.13). Catalysed by dCTP deaminase: dcd (QP029_03015).
- dUDP <=> dUMP. ATP + dUMP <=> ADP + dUDP (R02098, EC 2.7.4.9). Catalysed by dTMP kinase: QP029_07070.
- L-Serine <=> 5,10-Methylenetetrahydromethanopterin. L-Serine + 5,6,7,8-Tetrahydromethanopterin <=> 5,10-Methylenetetrahydromethanopterin + Glycine + H2O (R09099, EC 2.1.2.1). Catalysed by glycine hydroxymethyltransferase: glyA.
- Uroporphyrinogen I <=> Coproporphyrinogen I. Uroporphyrinogen I <=> Coproporphyrinogen I + 4 CO2 (R04972, EC 4.1.1.37). Catalysed by uroporphyrinogen decarboxylase: hemE.
- Hydroxyproline <=> L-1-Pyrroline-3-hydroxy-5-carboxylate. Hydroxyproline + NAD+ <=> L-1-Pyrroline-3-hydroxy-5-carboxylate + NADH + H+ (R03291, EC 1.5.1.2). Catalysed by pyrroline-5-carboxylate reductase: proC.
- Hydroxyproline <=> L-1-Pyrroline-3-hydroxy-5-carboxylate. Hydroxyproline + NADP+ <=> L-1-Pyrroline-3-hydroxy-5-carboxylate + NADPH + H+ (R03293, EC 1.5.1.2). Catalysed by pyrroline-5-carboxylate reductase: proC.
- alpha-D-Ribose 1-phosphate <=> D-Ribose 5-phosphate (R01057, EC 5.4.2.2). Catalysed by phosphoglucomutase: pgm.
- UMP <=> UTP. UTP + H2O <=> UMP + Diphosphate (R00662, EC 3.6.1.-). Catalysed by nucleoside triphosphate pyrophosphatase: QP029_06705.
- UMP <=> Uridine. UMP + H2O <=> Uridine + Orthophosphate (R00963, EC 3.1.3.5). Catalysed by 5'-nucleotidase: QP029_11680; 5'-nucleotidase: QP029_13615.
- UMP <=> Uracil. UMP + Diphosphate <=> Uracil + 5-Phospho-alpha-D-ribose 1-diphosphate (R00966, EC 2.4.2.9). Catalysed by uracil phosphoribosyltransferase: upp (QP029_06615); pyrimidine operon attenuation protein / uracil phosphoribosyltransferase: pyrR (QP029_11485).
- Thiamin diphosphate <=> Thiamin monophosphate. Thiamin diphosphate + H2O <=> Thiamin monophosphate + Orthophosphate (R00615, EC 3.6.1.-). Catalysed by ribosome biogenesis GTPase / thiamine phosphate phosphatase: rsgA.
- Thiamin diphosphate <=> Thiamin triphosphate. Thiamin diphosphate + ADP <=> Thiamin triphosphate + AMP (R11319, EC 2.7.4.3). Catalysed by adenylate kinase: QP029_06070.
- Inositol 1-phosphate <=> myo-Inositol. Inositol 1-phosphate + H2O <=> myo-Inositol + Orthophosphate (R01185, EC 3.1.3.25). Catalysed by myo-inositol-1(or 4)-monophosphatase: QP029_12835.
- Triacylated phosphatidyl-myo-inositol monomannoside <=> Triacylated phosphatidyl-myo-inositol dimannoside. GDP-D-mannose + Triacylated phosphatidyl-myo-inositol monomannoside <=> GDP + Triacylated phosphatidyl-myo-inositol dimannoside (R12041, EC 2.4.1.346). Catalysed by phosphatidyl-myo-inositol dimannoside synthase: QP029_13205.
- Phosphatidyl-myo-inositol monomannoside <=> Phosphatidyl-myo-inositol dimannoside. GDP-D-mannose + Phosphatidyl-myo-inositol monomannoside <=> GDP + Phosphatidyl-myo-inositol dimannoside (R12040, EC 2.4.1.346). Catalysed by phosphatidyl-myo-inositol dimannoside synthase: QP029_13205.
- UDP-N-acetylmuramoyl-L-alanyl-gamma-D-glutamyl-meso-2,6-diaminopimelate <=> UDP-N-acetylmuramoyl-L-alanyl-D-glutamyl-6-carboxy-L-lysyl-D-alanyl-D-alanine. ATP + UDP-N-acetylmuramoyl-L-alanyl-gamma-D-glutamyl-meso-2,6-diaminopimelate + D-Alanyl-D-alanine <=> ADP + Orthophosphate + UDP-N-acetylmuramoyl-L-alanyl-D-glutamyl-6-carboxy-L-lysyl-D-alanyl-D-alanine (R04617, EC 6.3.2.10). Catalysed by UDP-N-acetylmuramoyl-tripeptide--D-alanyl-D-alanine ligase: murF (QP029_13100).
- UDP-N-acetylmuramoyl-L-alanyl-D-glutamyl-6-carboxy-L-lysyl-D-alanyl-D-alanine <=> Undecaprenyl-diphospho-N-acetylmuramoyl-L-alanyl-D-glutamyl-meso-2,6-diaminopimeloyl-D-alanyl-D-alanine. UDP-N-acetylmuramoyl-L-alanyl-D-glutamyl-6-carboxy-L-lysyl-D-alanyl-D-alanine + di-trans,poly-cis-Undecaprenyl phosphate <=> UMP + Undecaprenyl-diphospho-N-acetylmuramoyl-L-alanyl-D-glutamyl-meso-2,6-diaminopimeloyl-D-alanyl-D-alanine (R05630, EC 2.7.8.13). Catalysed by phospho-N-acetylmuramoyl-pentapeptide-transferase: mraY (QP029_13095).
- Undecaprenyl-diphospho-N-acetylmuramoyl-L-alanyl-D-glutamyl-meso-2,6-diaminopimeloyl-D-alanyl-D-alanine <=> Undecaprenyl-diphospho-N-acetylmuramoyl-(N-acetylglucosamine)-L-alanyl-D-glutamyl-meso-2,6-diaminopimeloyl-D-alanyl-D-alanine. Undecaprenyl-diphospho-N-acetylmuramoyl-L-alanyl-D-glutamyl-meso-2,6-diaminopimeloyl-D-alanyl-D-alanine + UDP-N-acetyl-alpha-D-glucosamine <=> Undecaprenyl-diphospho-N-acetylmuramoyl-(N-acetylglucosamine)-L-alanyl-D-glutamyl-meso-2,6-diaminopimeloyl-D-alanyl-D-alanine + UDP (R05032, EC 2.4.1.227). Catalysed by UDP-N-acetylglucosamine--N-acetylmuramyl-(pentapeptide) pyrophosphoryl-undecaprenol N-acetylglucosamine transferase: murG (QP029_13080).
- Sucrose <=> D-Glucose + D-Fructose. Sucrose + H2O <=> D-Fructose + D-Glucose (R00801, EC 3.2.1.26). Catalysed by beta-fructofuranosidase: QP029_09230.
- UDP-glucose <=> alpha,alpha'-Trehalose 6-phosphate. UDP-glucose + alpha-D-Glucose 6-phosphate <=> UDP + alpha,alpha'-Trehalose 6-phosphate (R02737, EC 2.4.1.15). Catalysed by trehalose 6-phosphate synthase: QP029_01625.
- Cellobiose <=> D-Glucose. Cellobiose + H2O <=> 2 D-Glucose (R00306, EC 3.2.1.21). Catalysed by beta-glucosidase: QP029_05205.
- Cellodextrin <=> Cellobiose. Cellodextrin + (n-2) H2O <=> (n-2) D-Glucose + Cellobiose (R02887, EC 3.2.1.21). Catalysed by beta-glucosidase: QP029_05205.
- beta-D-Glucoside <=> D-Glucose. beta-D-Glucoside + H2O <=> D-Glucose + ROH (R03527, EC 3.2.1.21). Catalysed by beta-glucosidase: QP029_05205.
- Toluate <=> cis-1,2-Dihydroxy-4-methylcyclohexa-3,5-diene-1-carboxylate. Toluate + Oxygen + NADPH + H+ <=> cis-1,2-Dihydroxy-4-methylcyclohexa-3,5-diene-1-carboxylate + NADP+ (R05291, EC 1.14.12.-). Catalysed by benzoate/toluate 1,2-dioxygenase subunit alpha: benA; benzoate/toluate 1,2-dioxygenase subunit beta: benB; benzoate/toluate 1,2-dioxygenase reductase component: benC.
- 3-Oxoadipate <=> 2-Maleylacetate. 3-Oxoadipate + NAD+ <=> 2-Maleylacetate + NADH + H+ (R02988, EC 1.3.1.32). Catalysed by maleylacetate reductase: QP029_06230, QP029_06375.
- 3-Oxoadipate <=> 2-Maleylacetate. 3-Oxoadipate + NADP+ <=> 2-Maleylacetate + NADPH + H+ (R02989, EC 1.3.1.32). Catalysed by maleylacetate reductase: QP029_06230, QP029_06375.
- Nicotinate D-ribonucleotide <=> Deamino-NAD+. Deamino-NAD+ + H2O <=> AMP + Nicotinate D-ribonucleotide (R03004, EC 3.6.1.22). Catalysed by NAD+ diphosphatase: QP029_07210.
- Nicotinate D-ribonucleotide <=> Nicotinate D-ribonucleoside. Nicotinate D-ribonucleotide + H2O <=> Nicotinate D-ribonucleoside + Orthophosphate (R03346, EC 3.1.3.5). Catalysed by 5'-nucleotidase: QP029_11680; 5'-nucleotidase: QP029_13615.
- Nicotinate D-ribonucleoside <=> Nicotinate. Nicotinate D-ribonucleoside + Orthophosphate <=> Nicotinate + alpha-D-Ribose 1-phosphate + H+ (R02295, EC 2.4.2.1). Catalysed by purine-nucleoside phosphorylase: deoD.
- dGDP <=> dGTP. dGTP + Pyruvate <=> dGDP + Phosphoenolpyruvate (R01858, EC 2.7.1.40). Catalysed by pyruvate kinase: pyk.
- L-Alanine <=> D-Alanine (R00401, EC 5.1.1.1). Catalysed by alanine racemase: alr (QP029_06235).
- (1R,6S)-1,6-Dihydroxycyclohexa-2,4-diene-1-carboxylate <=> Benzoate. Benzoate + NADPH + H+ + Oxygen <=> (1R,6S)-1,6-Dihydroxycyclohexa-2,4-diene-1-carboxylate + NADP+ (R05622, EC 1.14.12.10). Catalysed by benzoate/toluate 1,2-dioxygenase subunit alpha: benA; benzoate/toluate 1,2-dioxygenase subunit beta: benB; benzoate/toluate 1,2-dioxygenase reductase component: benC.
- Formate <=> CO2. Formate + NAD+ <=> H+ + CO2 + NADH (R00519, EC 1.17.1.9). Catalysed by formate dehydrogenase major subunit: fdh (QP029_08920).
- Indole <=> L-Tryptophan. L-Serine + Indole <=> L-Tryptophan + H2O (R00674, EC 4.2.1.20). Catalysed by tryptophan synthase alpha chain: trpA; tryptophan synthase beta chain: trpB.
- Pyridoxamine phosphate <=> Pyridoxamine. ATP + Pyridoxamine <=> ADP + Pyridoxamine phosphate (R02493, EC 2.7.1.35). Catalysed by pyridoxine kinase: pdxY.
- D-Gluconic acid <=> 6-Phospho-D-gluconate. ATP + D-Gluconic acid <=> ADP + 6-Phospho-D-gluconate (R01737, EC 2.7.1.12). Catalysed by gluconokinase: QP029_00945.
- O-Phospho-L-serine <=> L-Cysteine. O-Phospho-L-serine + Hydrogen sulfide <=> L-Cysteine + Orthophosphate (R07274, EC 2.5.1.47). Catalysed by cysteine synthase: cysK.
- Thymine <=> Thymidine. Thymidine + Orthophosphate <=> Thymine + 2-Deoxy-D-ribose 1-phosphate (R01570, EC 2.4.2.4). Catalysed by thymidine phosphorylase: QP029_12670.
- dTTP <=> dTMP. dTTP + H2O <=> dTMP + Diphosphate (R11323, EC 3.6.1.-). Catalysed by nucleoside triphosphate pyrophosphatase: QP029_06705.
- Thymidine <=> dTMP. dTMP + H2O <=> Thymidine + Orthophosphate (R01569, EC 3.1.3.5). Catalysed by 5'-nucleotidase: QP029_11680; 5'-nucleotidase: QP029_13615.
- Biotin <=> Biotinyl-5'-AMP. ATP + Biotin <=> Diphosphate + Biotinyl-5'-AMP (R01074, EC 6.3.4.15). Catalysed by BirA family transcriptional regulator, biotin operon repressor / biotin---[acetyl-CoA-carboxylase] ligase: QP029_06735.
- Biotinyl-5'-AMP <=> Holo-[carboxylase]. Biotinyl-5'-AMP + Apo-[carboxylase] <=> AMP + Holo-[carboxylase] (R05145, EC 6.3.4.15). Catalysed by BirA family transcriptional regulator, biotin operon repressor / biotin---[acetyl-CoA-carboxylase] ligase: QP029_06735.
- Urea <=> HCO3-. Urea + 2 H2O <=> HCO3- + 2 Ammonia (R13420, EC 3.5.1.5). Catalysed by urease subunit alpha: ureC (QP029_02135).
- ADP-glucose <=> alpha-Maltose 1-phosphate. ADP-glucose + D-Glucose 1-phosphate <=> ADP + alpha-Maltose 1-phosphate (R11530, EC 2.4.1.342). Catalysed by alpha-maltose-1-phosphate synthase: glgA (QP029_09235).
- alpha-Maltose 1-phosphate <=> Amylose. alpha-Maltose 1-phosphate + Amylose(n) <=> Orthophosphate + Amylose(n+2) (R09994, EC 2.4.99.16). Catalysed by starch synthase (maltosyl-transferring): QP029_09815.
- Starch <=> Dextrin. Starch <=> Dextrin + Maltose (R02112, EC 3.2.1.1). Catalysed by maltose alpha-D-glucosyltransferase / alpha-amylase: treS (QP029_14055).
- Maltodextrin <=> Maltose. Maltodextrin + H2O <=> Maltose (R11262, EC 3.2.1.1). Catalysed by maltose alpha-D-glucosyltransferase / alpha-amylase: treS.
- Maltose <=> alpha,alpha-Trehalose (R01557, EC 5.4.99.16). Catalysed by maltose alpha-D-glucosyltransferase / alpha-amylase: treS.
- Maltose <=> D-Glucose. Amylose + n D-Glucose <=> n Maltose (R05196, EC 2.4.1.25). Catalysed by 4-alpha-glucanotransferase: malQ.
- 4a-Hydroxytetrahydrobiopterin <=> Dihydrobiopterin. 4a-Hydroxytetrahydrobiopterin <=> Dihydrobiopterin + H2O (R04734, EC 4.2.1.96). Catalysed by 4a-hydroxytetrahydrobiopterin dehydratase: QP029_05640.
- Naringenin <=> Naringenin 7-O-beta-D-glucoside. Naringenin 7-O-beta-D-glucoside + H2O <=> Naringenin + beta-D-Glucose (R13081, EC 3.2.1.21). Catalysed by beta-glucosidase: QP029_05205.
- (S)-4-Hydroxymandelonitrile <=> Dhurrin. Dhurrin + H2O <=> (S)-4-Hydroxymandelonitrile + beta-D-Glucose (R10035, EC 3.2.1.21). Catalysed by beta-glucosidase: QP029_05205.
- Reduced FMN <=> FMN. Reduced FMN + NADP+ <=> FMN + NADPH + H+ (R05706, EC 1.5.1.38). Catalysed by FMN reductase: QP029_11605.
- D-Tagatose 6-phosphate <=> D-Tagatose 1,6-bisphosphate. D-Tagatose 6-phosphate + ATP <=> D-Tagatose 1,6-bisphosphate + ADP (R03236, EC 2.7.1.11). Catalysed by ATP-dependent phosphofructokinase / diphosphate-dependent phosphofructokinase: QP029_09950.
- myo-Inositol 4-phosphate <=> myo-Inositol. myo-Inositol 4-phosphate + H2O <=> myo-Inositol + Orthophosphate (R01186, EC 3.1.3.25). Catalysed by myo-inositol-1(or 4)-monophosphatase: QP029_12835.
- 3'-Phosphoadenylyl sulfate <=> Adenylyl sulfate. 3'-Phosphoadenylyl sulfate + H2O <=> Adenylyl sulfate + Orthophosphate (R00508, EC 3.1.3.7). Catalysed by bifunctional oligoribonuclease and PAP phosphatase NrnA: QP029_12345.
- UDP-L-arabinose <=> UDP-L-arabinofuranose (R09009, EC 5.4.99.9). Catalysed by UDP-galactopyranose mutase: glf.
- Raffinose <=> Melibiose. Raffinose + H2O <=> Melibiose + D-Fructose (R02410, EC 3.2.1.26). Catalysed by beta-fructofuranosidase: QP029_09230.
- Stachyose <=> D-Gal alpha 1->6D-Gal alpha 1->6D-Glucose. Stachyose + H2O <=> D-Gal alpha 1->6D-Gal alpha 1->6D-Glucose + D-Fructose (R03635, EC 3.2.1.26). Catalysed by beta-fructofuranosidase: QP029_09230.
- sn-Glycerol 3-phosphate <=> Glycerol. sn-Glycerol 3-phosphate + H2O <=> Glycerol + Orthophosphate (R00841, EC 3.1.3.21). Catalysed by glycerol-1-phosphatase: QP029_10550.
- sn-Glycerol 3-phosphate <=> Glycerol. ATP + Glycerol <=> ADP + sn-Glycerol 3-phosphate (R00847, EC 2.7.1.30). Catalysed by glycerol kinase: glpK (QP029_03275).
- N-Acetyl-D-glucosamine 6-phosphate <=> D-Glucosamine 6-phosphate. N-Acetyl-D-glucosamine 6-phosphate + H2O <=> D-Glucosamine 6-phosphate + Acetate (R02059, EC 3.5.1.25). Catalysed by N-acetylglucosamine-6-phosphate deacetylase: QP029_01910.
- CDP-diacylglycerol <=> Phosphatidylglycerophosphate. CDP-diacylglycerol + sn-Glycerol 3-phosphate <=> CMP + Phosphatidylglycerophosphate (R01801, EC 2.7.8.5). Catalysed by CDP-diacylglycerol---glycerol-3-phosphate 3-phosphatidyltransferase: pgsA (QP029_12235).
- Cardiolipin <=> Phosphatidylglycerol. 2 Phosphatidylglycerol <=> Cardiolipin + Glycerol (R07390, EC 2.7.8.-). Catalysed by cardiolipin synthase A/B: cls (QP029_02480).
- D-Glucose 6-phosphate <=> D-Glucose. ATP + D-Glucose <=> ADP + D-Glucose 6-phosphate (R00299, EC 2.7.1.2). Catalysed by glucokinase: QP029_01920, QP029_13200.
- D-Glucose 6-phosphate <=> D-Fructose 6-phosphate (R00771, EC 5.3.1.9). Catalysed by glucose-6-phosphate isomerase: pgi.
- Cys-Gly <=> Glycine + L-Cysteine. Cys-Gly + H2O <=> L-Cysteine + Glycine (R00899, EC 3.4.11.2). Catalysed by aminopeptidase N: pepN (QP029_00595).
- R-S-Cysteinylglycine <=> S-Substituted L-cysteine. R-S-Cysteinylglycine + H2O <=> S-Substituted L-cysteine + Glycine (R04951, EC 3.4.11.2). Catalysed by aminopeptidase N: pepN.
- Glutathione disulfide <=> Glutathione. Hydrogen peroxide + 2 Glutathione <=> Glutathione disulfide + 2 H2O (R00274, EC 1.11.1.9). Catalysed by glutathione peroxidase: QP029_01515.
- ITP <=> IMP. ITP + H2O <=> IMP + Diphosphate (R00720, EC 3.6.1.66). Catalysed by XTP/dITP diphosphohydrolase: rdgB.
- ITP <=> IDP. ATP + IDP <=> ADP + ITP (R00722, EC 2.7.4.6). Catalysed by nucleoside-diphosphate kinase: ndk.
- Dolichyl phosphate D-mannose <=> GDP-mannose + Dolichyl phosphate. GDP-mannose + Dolichyl phosphate <=> GDP + Dolichyl phosphate D-mannose (R01009, EC 2.4.1.83). Catalysed by dolichol-phosphate mannosyltransferase: QP029_10900.
- D-Ribose <=> D-Ribose 5-phosphate. ATP + D-Ribose <=> ADP + D-Ribose 5-phosphate (R01051, EC 2.7.1.15). Catalysed by ribokinase: QP029_14185.
- Deoxycytidine <=> dCMP. dCMP + H2O <=> Deoxycytidine + Orthophosphate (R01664, EC 3.1.3.5). Catalysed by 5'-nucleotidase: QP029_11680; 5'-nucleotidase: QP029_13615.
- O-Acetyl-L-homoserine <=> L-Homoserine. Acetyl-CoA + L-Homoserine <=> CoA + O-Acetyl-L-homoserine (R01776, EC 2.3.1.31). Catalysed by homoserine O-acetyltransferase/O-succinyltransferase: QP029_13510.
- Nicotinamide-beta-riboside <=> Nicotinamide. Nicotinamide-beta-riboside + Orthophosphate <=> Nicotinamide + alpha-D-Ribose 1-phosphate (R02294, EC 2.4.2.1). Catalysed by purine-nucleoside phosphorylase: deoD.
- Nicotinamide-beta-riboside <=> Nicotinamide D-ribonucleotide. Nicotinamide D-ribonucleotide + H2O <=> Nicotinamide-beta-riboside + Orthophosphate (R02323, EC 3.1.3.5). Catalysed by 5'-nucleotidase: QP029_11680; 5'-nucleotidase: QP029_13615.
- Nicotinamide D-ribonucleotide <=> NAD+. NAD+ + H2O <=> AMP + Nicotinamide D-ribonucleotide (R00103, EC 3.6.1.22). Catalysed by NAD+ diphosphatase: QP029_07210.
- Nicotinamide D-ribonucleotide <=> NAD+. ATP + Nicotinamide D-ribonucleotide <=> Diphosphate + NAD+ (R00137, EC 2.7.7.18). Catalysed by nicotinate-nucleotide adenylyltransferase: nadD.
- Deoxycytidine <=> Deoxyuridine. Deoxycytidine + H2O <=> Deoxyuridine + Ammonia (R02485, EC 3.5.4.5). Catalysed by cytidine deaminase: QP029_12675.
- Deoxyuridine <=> dUMP. dUMP + H2O <=> Deoxyuridine + Orthophosphate (R02102, EC 3.1.3.5). Catalysed by 5'-nucleotidase: QP029_11680; 5'-nucleotidase: QP029_13615.
- Deoxyuridine <=> Uracil. Deoxyuridine + Orthophosphate <=> Uracil + 2-Deoxy-D-ribose 1-phosphate (R02484, EC 2.4.2.4, 2.4.2.1). Catalysed by thymidine phosphorylase: QP029_12670; purine-nucleoside phosphorylase: deoD.
- beta-D-Fructose 6-phosphate <=> alpha-D-Glucose 6-phosphate. alpha-D-Glucose 6-phosphate <=> beta-D-Fructose 6-phosphate (R02740, EC 5.3.1.9). Catalysed by glucose-6-phosphate isomerase: pgi.
- 2-Deoxy-D-ribose 5-phosphate <=> D-Glyceraldehyde 3-phosphate. 2-Deoxy-D-ribose 5-phosphate <=> D-Glyceraldehyde 3-phosphate + Acetaldehyde (R01066, EC 4.1.2.4). Catalysed by deoxyribose-phosphate aldolase: deoC (QP029_12665).
- 2-Deoxy-D-ribose 5-phosphate <=> Deoxyribose. 2-Deoxy-D-ribose 5-phosphate + ADP <=> Deoxyribose + ATP (R02750, EC 2.7.1.15). Catalysed by ribokinase: QP029_14185.
- UDP-N-acetylmuramoyl-L-alanine <=> UDP-N-acetylmuramoyl-L-alanyl-D-glutamate. ATP + UDP-N-acetylmuramoyl-L-alanine + D-Glutamate <=> ADP + Orthophosphate + UDP-N-acetylmuramoyl-L-alanyl-D-glutamate (R02783, EC 6.3.2.9). Catalysed by UDP-N-acetylmuramoylalanine--D-glutamate ligase: murD (QP029_13090).
- UDP-N-acetylmuramoyl-L-alanyl-gamma-D-glutamyl-L-lysine <=> UDPMurNAc(oyl-L-Ala-D-gamma-Glu-L-Lys-D-Ala-D-Ala). ATP + UDP-N-acetylmuramoyl-L-alanyl-gamma-D-glutamyl-L-lysine + D-Alanyl-D-alanine <=> ADP + Orthophosphate + UDPMurNAc(oyl-L-Ala-D-gamma-Glu-L-Lys-D-Ala-D-Ala) (R04573, EC 6.3.2.10). Catalysed by UDP-N-acetylmuramoyl-tripeptide--D-alanyl-D-alanine ligase: murF.
- UDPMurNAc(oyl-L-Ala-D-gamma-Glu-L-Lys-D-Ala-D-Ala) <=> MurAc(oyl-L-Ala-D-gamma-Glu-L-Lys-D-Ala-D-Ala)-diphospho-undecaprenol. UDPMurNAc(oyl-L-Ala-D-gamma-Glu-L-Lys-D-Ala-D-Ala) + di-trans,poly-cis-Undecaprenyl phosphate <=> UMP + MurAc(oyl-L-Ala-D-gamma-Glu-L-Lys-D-Ala-D-Ala)-diphospho-undecaprenol (R05629, EC 2.7.8.13). Catalysed by phospho-N-acetylmuramoyl-pentapeptide-transferase: mraY.
- MurAc(oyl-L-Ala-D-gamma-Glu-L-Lys-D-Ala-D-Ala)-diphospho-undecaprenol <=> Undecaprenyl-diphospho-N-acetylmuramoyl-(N-acetylglucosamine)-L-alanyl-gamma-D-glutamyl-L-lysyl-D-alanyl-D-alanine. MurAc(oyl-L-Ala-D-gamma-Glu-L-Lys-D-Ala-D-Ala)-diphospho-undecaprenol + UDP-N-acetyl-alpha-D-glucosamine <=> Undecaprenyl-diphospho-N-acetylmuramoyl-(N-acetylglucosamine)-L-alanyl-gamma-D-glutamyl-L-lysyl-D-alanyl-D-alanine + UDP (R05662, EC 2.4.1.227). Catalysed by UDP-N-acetylglucosamine--N-acetylmuramyl-(pentapeptide) pyrophosphoryl-undecaprenol N-acetylglucosamine transferase: murG.
- Undecaprenyl-diphospho-N-acetylmuramoyl-(N-acetylglucosamine)-L-alanyl-gamma-D-glutamyl-L-lysyl-D-alanyl-D-alanine <=> Undecaprenyl-diphospho-N-acetylmuramoyl-(N-acetylglucosamine)-L-alanyl-D-isoglutaminyl-L-lysyl-D-alanyl-D-alanine. ATP + Undecaprenyl-diphospho-N-acetylmuramoyl-(N-acetylglucosamine)-L-alanyl-gamma-D-glutamyl-L-lysyl-D-alanyl-D-alanine + Ammonia <=> ADP + Orthophosphate + Undecaprenyl-diphospho-N-acetylmuramoyl-(N-acetylglucosamine)-L-alanyl-D-isoglutaminyl-L-lysyl-D-alanyl-D-alanine (R05030, EC 6.3.5.13). Catalysed by lipid II isoglutaminyl synthase (glutamine-hydrolysing): QP029_04910.
- XTP <=> Xanthosine 5'-phosphate. XTP + H2O <=> Xanthosine 5'-phosphate + Diphosphate (R02720, EC 3.6.1.66). Catalysed by XTP/dITP diphosphohydrolase: rdgB.
- Pantetheine <=> Pantetheine 4'-phosphate. ATP + Pantetheine <=> ADP + Pantetheine 4'-phosphate (R02971, EC 2.7.1.33). Catalysed by type I pantothenate kinase: coaA.
- UDP-N-acetylmuramoyl-L-alanine <=> UDP-N-acetylmuramate. ATP + UDP-N-acetylmuramate + L-Alanine <=> ADP + Orthophosphate + UDP-N-acetylmuramoyl-L-alanine (R03193, EC 6.3.2.8). Catalysed by UDP-N-acetylmuramate--alanine ligase: murC (QP029_13075).
- 2-Carboxy-2,5-dihydro-5-oxofuran-2-acetate <=> 3-Carboxy-cis,cis-muconate (R03307, EC 5.5.1.2). Catalysed by 3-carboxy-cis,cis-muconate cycloisomerase: pcaB (QP029_00425).
- 3-Carboxy-cis,cis-muconate <=> 3,4-Dihydroxybenzoate. 3,4-Dihydroxybenzoate + Oxygen <=> 3-Carboxy-cis,cis-muconate (R01631, EC 1.13.11.3). Catalysed by protocatechuate 3,4-dioxygenase, alpha subunit: pcaG (QP029_00430); protocatechuate 3,4-dioxygenase, beta subunit: pcaH (QP029_00435).
- 2-Carboxy-2,5-dihydro-5-oxofuran-2-acetate <=> 2-Oxo-2,3-dihydrofuran-5-acetate. 2-Carboxy-2,5-dihydro-5-oxofuran-2-acetate <=> 2-Oxo-2,3-dihydrofuran-5-acetate + CO2 (R03470, EC 4.1.1.44). Catalysed by 4-carboxymuconolactone decarboxylase: pcaC (QP029_00420).
- Carbamate <=> Carbamoyl phosphate. ATP + Carbamate <=> ADP + Carbamoyl phosphate (R01395, EC 6.3.5.5). Catalysed by carbamoyl-phosphate synthase large subunit: carB; carbamoyl-phosphate synthase small subunit: carA.
- Hydrogen selenide <=> Selenophosphoric acid. ATP + Hydrogen selenide + H2O <=> AMP + Selenophosphoric acid + Orthophosphate (R03595, EC 2.7.9.3). Catalysed by selenide, water dikinase: selD (QP029_08935).
- Glutaminyl-tRNA <=> L-Glutamyl-tRNA(Gln). Glutaminyl-tRNA + L-Glutamate + Orthophosphate + ADP <=> L-Glutamyl-tRNA(Gln) + L-Glutamine + ATP + H2O (R03905, EC 6.3.5.7). Catalysed by aspartyl-tRNA(Asn)/glutamyl-tRNA(Gln) amidotransferase subunit A: gatA (QP029_09930); aspartyl-tRNA(Asn)/glutamyl-tRNA(Gln) amidotransferase subunit B: gatB (QP029_09975); aspartyl-tRNA(Asn)/glutamyl-tRNA(Gln) amidotransferase subunit C: gatC (QP029_09925).
- 4-Hydroxyphenylethanol <=> 4-Hydroxyphenylacetaldehyde. 4-Hydroxyphenylethanol + NAD+ <=> 4-Hydroxyphenylacetaldehyde + NADH + H+ (R04304, EC 1.1.1.90). Catalysed by aryl-alcohol dehydrogenase: QP029_00340.
- Phenylpropanoate <=> cis-3-(Carboxy-ethyl)-3,5-cyclo-hexadiene-1,2-diol. Phenylpropanoate + Oxygen + NADH + H+ <=> cis-3-(Carboxy-ethyl)-3,5-cyclo-hexadiene-1,2-diol + NAD+ (R06782, EC 1.14.12.19). Catalysed by 3-phenylpropionate/trans-cinnamate dioxygenase ferredoxin component: QP029_03720.
- L-Selenocystathionine <=> Selenohomocysteine. L-Selenocystathionine + H2O <=> Selenohomocysteine + Ammonia + Pyruvate (R04941, EC 4.4.1.13). Catalysed by cysteine-S-conjugate beta-lyase: QP029_14050.
- L-Selenomethionine <=> Selenomethionyl-tRNA(Met). ATP + L-Selenomethionine + tRNA(Met) <=> AMP + Diphosphate + Selenomethionyl-tRNA(Met) (R04773, EC 6.1.1.10). Catalysed by methionyl-tRNA synthetase: metG (QP029_07980).
- D-Urobilinogen <=> Bilirubin beta-diglucuronide. Bilirubin beta-diglucuronide + 2 H2O + 3 Reduced acceptor <=> D-Urobilinogen + 2 D-Glucuronate + 3 Acceptor (R04979, EC 3.2.1.31). Catalysed by beta-glucuronidase: uidA.
- 2-Chloromaleylacetate <=> 2-Maleylacetate. 2-Chloromaleylacetate + NADH <=> 2-Maleylacetate + NAD+ + Cl- (R05355, EC 1.3.1.32). Catalysed by maleylacetate reductase: QP029_06230, QP029_06375.
- (R)-Lipoate <=> Lipoyl-AMP. ATP + (R)-Lipoate <=> Diphosphate + Lipoyl-AMP (R07770, EC 6.3.1.20). Catalysed by lipoate---protein ligase: QP029_08995.
- 2-Fluorobenzoate <=> 2-Fluorocyclohexadiene-cis,cis-1,2-diol-1-carboxylate. 2-Fluorobenzoate + NADH + H+ + Oxygen <=> 2-Fluorocyclohexadiene-cis,cis-1,2-diol-1-carboxylate + NAD+ (R08100, EC 1.14.12.10). Catalysed by benzoate/toluate 1,2-dioxygenase subunit alpha: benA; benzoate/toluate 1,2-dioxygenase subunit beta: benB; benzoate/toluate 1,2-dioxygenase reductase component: benC.
- 3-Fluorobenzoate <=> 5-Fluorocyclohexadiene-cis,cis-1,2-diol-1-carboxylate. 3-Fluorobenzoate + NADH + H+ + Oxygen <=> 5-Fluorocyclohexadiene-cis,cis-1,2-diol-1-carboxylate + NAD+ (R08109, EC 1.14.12.10). Catalysed by benzoate/toluate 1,2-dioxygenase subunit alpha: benA; benzoate/toluate 1,2-dioxygenase subunit beta: benB; benzoate/toluate 1,2-dioxygenase reductase component: benC.
- 4-Fluorocatechol <=> 3-Fluoro-cis,cis-muconate. 4-Fluorocatechol + Oxygen <=> 3-Fluoro-cis,cis-muconate (R08115, EC 1.13.11.1). Catalysed by catechol 1,2-dioxygenase: catA.
- 4-Fluorobenzoate <=> 4-Fluorocyclohexadiene-cis,cis-1,2-diol-1-carboxylate. 4-Fluorobenzoate + NADH + H+ + Oxygen <=> 4-Fluorocyclohexadiene-cis,cis-1,2-diol-1-carboxylate + NAD+ (R08110, EC 1.14.12.10). Catalysed by benzoate/toluate 1,2-dioxygenase subunit alpha: benA; benzoate/toluate 1,2-dioxygenase subunit beta: benB; benzoate/toluate 1,2-dioxygenase reductase component: benC.
- Linamarin <=> Acetone cyanohydrin. Linamarin + H2O <=> Acetone cyanohydrin + beta-D-Glucose (R10040, EC 3.2.1.21). Catalysed by beta-glucosidase: QP029_05205.
- (R)-Lipoate <=> Enzyme N6-(lipoyl)lysine. ATP + (R)-Lipoate + [Lipoyl-carrier protein]-L-lysine <=> Protein N6-(lipoyl)lysine + AMP + Diphosphate (R11143, EC 6.3.1.20). Catalysed by lipoate---protein ligase: QP029_08995.
- (R)-Lipoate <=> Lipoylprotein. ATP + (R)-Lipoate + Glycine cleavage system H <=> Lipoylprotein + AMP + Diphosphate (R12433, EC 6.3.1.20). Catalysed by lipoate---protein ligase: QP029_08995.
- Dihydrolipoate <=> Dihydrolipoyl-AMP. ATP + Dihydrolipoate <=> Dihydrolipoyl-AMP + Diphosphate (R12434). Catalysed by lipoate---protein ligase: QP029_08995.
- Daidzin <=> Daidzein. Daidzin + H2O <=> Daidzein + beta-D-Glucose (R13051, EC 3.2.1.21). Catalysed by beta-glucosidase: QP029_05205.

Other genes on the map
- atpB (QP029_09735): F-type H+-transporting ATPase subunit a [K02108]
- atpD (QP029_09765): F-type H+/Na+-transporting ATPase subunit beta [K02112; EC 7.1.2.2, 7.2.2.1]
- QP029_09760: F0F1 ATP synthase subunit gamma [K02115]
- ctaD (QP029_01170): cytochrome c oxidase subunit I [K02274; EC 7.1.1.9]
- QP029_13235: heme-copper oxidase subunit III [K02276; EC 7.1.1.9]
- nagB (QP029_01905): glucosamine-6-phosphate deaminase [K02564; EC 3.5.99.6]
- QP029_13225: ubiquinol-cytochrome c reductase iron-sulfur subunit [K03890; EC 7.1.1.8]
- dacB (QP029_02330): serine-type D-Ala-D-Ala carboxypeptidase/endopeptidase (penicillin-binding protein 4) [K07259; EC 3.4.16.4, 3.4.21.-]
- pks13 (QP029_03180): polyketide synthase 13 [K12437]
- QP029_04645: galactan 5-O-arabinofuranosyltransferase [K13686; EC 2.4.2.46]
- QP029_12700: arabinofuranosyltransferase [K13686; EC 2.4.2.46]
- zomB (QP029_03210): flagellar motor control protein ZomB [K13687; EC 2.4.2.-]
- QP029_07015: LCP family protein [K27775]

Modules complete in this genome
- Valine/isoleucine biosynthesis, pyruvate => valine / 2-oxobutanoate => isoleucine (M00019)
- Serine biosynthesis, glycerate-3P => serine (M00020)
- Cysteine biosynthesis, serine => cysteine (M00021)
- Shikimate pathway, phosphoenolpyruvate + erythrose-4P => chorismate (M00022)
- Tryptophan biosynthesis, chorismate => tryptophan (M00023)
- C10-C20 isoprenoid biosynthesis, bacteria (M00364)
- C10-C20 isoprenoid biosynthesis, archaea (M00365)
- Histidine biosynthesis, PRPP => histidine (M00026)
- Ornithine biosynthesis, glutamate => ornithine (M00028)
- Adenine ribonucleotide biosynthesis, IMP => ADP,ATP (M00049)
- Deoxyribonucleotide biosynthesis, ADP/GDP/CDP/UDP => dATP/dGTP/dCTP/dUTP (M00053)
- beta-Oxidation, acyl-CoA synthesis (M00086)
- Citrate cycle, first carbon oxidation, oxaloacetate => 2-oxoglutarate (M00010)
- Citrate cycle, second carbon oxidation, 2-oxoglutarate => oxaloacetate (M00011)
- Glyoxylate cycle (M00012)
- Glycolysis, core module involving three-carbon compounds (M00002)
- Gluconeogenesis, oxaloacetate => fructose-6P (M00003)
- Glycolysis (Embden-Meyerhof pathway), glucose => pyruvate (M00001)
- Pantothenate biosynthesis, valine/L-aspartate => pantothenate (M00119)
- Pentose phosphate pathway, non-oxidative phase, fructose-6P => ribose-5P (M00007)
- Proline biosynthesis, glutamate => proline (M00015)
- Coenzyme A biosynthesis, pantothenate => CoA (M00120)
- Cytochrome bc1 complex respiratory unit (M00151)
- UDP-Glc biosynthesis, Glc => UDP-Glc (M00549)
- Glycine cleavage system (M00621)
- Benzoate degradation, benzoate => catechol / methylbenzoate => methylcatechol (M00551)
- Catechol ortho-cleavage, catechol => 3-oxoadipate (M00568)
- Isoleucine biosynthesis, threonine => 2-oxobutanoate => isoleucine (M00570)
- Phosphate acetyltransferase-acetate kinase pathway, acetyl-CoA => acetate (M00579)
- Leucine biosynthesis, 2-oxoisovalerate => 2-oxoisocaproate (M00432)
- Pyruvate oxidation, pyruvate => acetyl-CoA (M00307)
- dTDP-L-Rha biosynthesis, Glc-1P => dTDP-L-Rha (M00793)
- Lipoic acid biosynthesis, plants and bacteria, octanoyl-ACP => dihydrolipoyl-E2/H (M00881)
- Pyrimidine deoxyribonucleotide biosynthesis, UDP => dTTP (M00938)
- UDP-GlcNAc biosynthesis, prokaryotes, Fru-6P => UDP-GlcNAc (M00909)
- UDP-MurNAc biosynthesis, Fru-6P => UDP-MurNAc (M00995)
- Galactofuranan biosynthesis, decaprenyl phosphate + UDP-GlcNAc (+ dTDP-Rha/UDP-Galf) => GL-5 (M00888)
- UDP-ManNAcA biosynthesis, UDP-GlcNAc => UDP-ManNAcA (M01014)
- Mycolic acid biosynthesis, meromycolic acid + alpha-carboxyacyl-CoA + trehalose => TMM => TDM/mAGP/GMM (M00887)
- UDP-Galf biosynthesis, UDP-Glc => UDP-Galf (M01004)
- Methylcitrate cycle (M00982)
- GDP-Man biosynthesis, Fru-6P => GDP-Man (M01000)
